AGORA2 Bacillus cereus AH1271: Flavonoid, isoflavonoid, and polyphenol metabolism
Organism: Bacillus cereus AH1271
33 reactions and 22 genes.

1. S-Adenosyl-L-methionine:Anhalonidine O-methyltransferase (AHDNMT)
   Anhalonidine + S-Adenosyl-L-methionine <=> S-Adenosyl-L-homocysteine + Anhalonine + H+  (cytosol)
   Genes: WP_000428860.1 or BCERE0028_RS05580

2. S-adenosyl-L-methionine:aklanonate O-methyltransferase (AKMT)
   Aklanonic acid + S-Adenosyl-L-methionine <=> S-Adenosyl-L-homocysteine + Aklanonic acid methyl ester  (cytosol)
   Genes: WP_000428860.1 or BCERE0028_RS05580

3. S-Adenosyl-L-methionine:zymosterol C-methyltransferase (AMZMT)
   S-Adenosyl-L-methionine + zymosterol <=> S-Adenosyl-L-homocysteine + Fecosterol + H+  (cytosol)
   Genes: BCERE0028_RS10155 or WP_000679595.1

4. S-Adenosyl-L-methionine: Cycloartenol Methyltransferase (CARTNLMT)
   S-Adenosyl-L-methionine + Cycloartenol <=> 24-Methylenecycloartanol + S-Adenosyl-L-homocysteine + H+  (cytosol)
   Genes: WP_000679595.1 or BCERE0028_RS10155

5. S-Adenosyl-L-methionine:D-cathine N-methyltransferase (CTHNMT)
   S-Adenosyl-L-methionine + Cathine <=> S-Adenosyl-L-homocysteine + H+ + (+)-Pseudoephedrine  (cytosol)
   Genes: BCERE0028_RS05580 or WP_000428860.1

6. S-adenosyl-L-methionine:4-demethylpremithramycinone O-methyltransferase (DMPTCNMT)
   4-Demethylpremithramycinone + S-Adenosyl-L-methionine <=> S-Adenosyl-L-homocysteine + H+ + Premithramycinone  (cytosol)
   Genes: BCERE0028_RS05580 or WP_000428860.1

7. S-adenosyl-L-methionine:demethylspheroidene O-methyltransferase (DMSDMT)
   S-Adenosyl-L-methionine + Hydroxyspirilloxanthin <=> S-Adenosyl-L-homocysteine + H+ + Spirilloxanthin  (cytosol)
   Genes: WP_000428860.1 or BCERE0028_RS05580

8. S-adenosyl-L-methionine:demethylspheroidene O-methyltransferase (DMSDNMT)
   3,4-Dehydrorhodopin + S-Adenosyl-L-methionine <=> S-Adenosyl-L-homocysteine + Anhydrorhodovibrin + H+  (cytosol)
   Genes: BCERE0028_RS05580 or WP_000428860.1

9. S-adenosyl-L-methionine:demethylspheroidene O-methyltransferase (DMSPDMT)
   S-Adenosyl-L-methionine + Demethylspheroidene <=> S-Adenosyl-L-homocysteine + H+ + Spheroidene  (cytosol)
   Genes: BCERE0028_RS05580 or WP_000428860.1

10. S-adenosyl-L-methionine:demethylspheroidene O-methyltransferase (DMSPDNMT)
   3,4-Dihydrorhodovibrin + S-Adenosyl-L-methionine <=> S-Adenosyl-L-homocysteine + H+ + 3,4,3,4-Tetrahydrospirilloxanthin  (cytosol)
   Genes: WP_000428860.1 or BCERE0028_RS05580

11. S-adenosyl-L-methionine:demethylspheroidene O-methyltransferase (DMTHSMT)
   S-Adenosyl-L-methionine + Rhodopin <=> 3,4-Dihydroanhydrorhodovibrin + S-Adenosyl-L-homocysteine + H+  (cytosol)
   Genes: BCERE0028_RS05580 or WP_000428860.1

12. S-Adenosyl-L-methionine: Floramultine O-methyltransferase (FMLTNMT)
   S-Adenosyl-L-methionine + Floramultine <=> S-Adenosyl-L-homocysteine + H+ + Kreysigine  (cytosol)
   Genes: BCERE0028_RS05580 or WP_000428860.1

13. S-Adenosyl-L-methionine: 2-Hexaprenyl-6-methoxy-1,4-benzoquinone methyltransferase (HMBQMT)
   2-Hexaprenyl-6-methoxy-1,4-benzoquinone + S-Adenosyl-L-methionine <=> 2-Hexaprenyl-3-methyl-6-methoxy-1,4-benzoquinone + S-Adenosyl-L-homocysteine + H+  (cytosol)
   Genes: BCERE0028_RS05580 or WP_000428860.1

14. S-Adenosyl-L-methionine: 2-Hexaprenyl-6-hydroxyphenol methyltransferase (HPHPMT)
   2-Hexaprenyl-6-hydroxyphenol + S-Adenosyl-L-methionine <=> 2-Hexaprenyl-6-methoxyphenol + S-Adenosyl-L-homocysteine + H+  (cytosol)
   Genes: WP_000428860.1 or BCERE0028_RS05580

15. S-Adenosyl-L-methionine:Isoandrocymbine O-methyltransferase (IACBNMT)
   S-Adenosyl-L-methionine + Isoandrocymbine <=> S-Adenosyl-L-homocysteine + H+ + O-Methylandrocymbine  (cytosol)
   Genes: BCERE0028_RS05580 or WP_000428860.1

16. S-adenosyl-L-methionine:juvenile hormone III acid O-methyltransferase (JHIIIMT)
   S-Adenosyl-L-methionine + Juvenile hormone III acid <=> S-Adenosyl-L-homocysteine + Juvenile hormone III  (cytosol)
   Genes: WP_000428860.1 or BCERE0028_RS05580

17. S-adenosyl-L-methionine:2-methyl-6-phytyl-1,4-benzoquinol C3-methyltransferase (MBQMT)
   2-Methyl-6-phytylquinol + S-Adenosyl-L-methionine <=> 2,3-Dimethyl-5-phytylquinol + S-Adenosyl-L-homocysteine + H+  (cytosol)
   Genes: WP_000428860.1 or BCERE0028_RS05580

18. S-adenosyl-L-methionine:16-methoxy-2,3-dihydro-3-hydroxytabersonine N-methyltransferase (MDHHTMT)
   16-Methoxy-2,3-dihydro-3-hydroxytabersonine + S-Adenosyl-L-methionine <=> S-Adenosyl-L-homocysteine + Deacetoxyvindoline + H+  (cytosol)
   Genes: BCERE0028_RS07195 or WP_000853116.1

19. S-Adenosyl-L-methionine:norephedrine N-methyltransferase (NEDNMT)
   S-Adenosyl-L-methionine + Norephedrine <=> S-Adenosyl-L-homocysteine + Ephedrine + H+  (cytosol)
   Genes: BCERE0028_RS05580 or WP_000428860.1

20. S-adenosyl-L-methionine:nogalonic-acid O-methyltransferase (NGNTMT)
   S-Adenosyl-L-methionine + Nogalonic acid <=> S-Adenosyl-L-homocysteine + Nogalonic acid methyl ester  (cytosol)
   Genes: WP_000428860.1 or BCERE0028_RS05580

21. Deoxylimonate A-ring-lactonohydrolase (DOLH)
   Deoxylimonate + H2O <=> Deoxylimononic acid D-ring-lactone + H+  (cytosol)
   Genes: BCERE0028_RS08545 or BCERE0028_RS21965

22. hydroxycinnamoyl-CoA:anthocyanidin 3,5-diglucoside 5-O-glucoside-6-O-hydroxycinnamoyltransferase (HCCOAHCLT)
   Caffeoyl-CoA + Pelargonidin 3,5-di-beta-D-glucoside <=> CoA + H+ + Pelargonidin 3-glucoside 5-caffeoylglucoside  (cytosol)
   Genes: BCERE0028_RS00250

23. hydroxycinnamoyl-CoA:anthocyanidin 3,5-diglucoside 5-O-glucoside-6-O-hydroxycinnamoyltransferase (HCCOAHCMLT)
   Caffeoyl-CoA + Delphinidin 3,5-diglucoside <=> CoA + Delphinidin 3-glucoside 5-caffoyl-glucoside + H+  (cytosol)
   Genes: BCERE0028_RS00250

24. hydroxycinnamoyl-CoA:anthocyanidin 3,5-diglucoside 5-O-glucoside-6-O-hydroxycinnamoyltransferase (HCCOAHCT)
   4-coumaroyl-CoA(4-) + Pelargonidin 3,5-di-beta-D-glucoside <=> Pelargonidin 3-O-beta-D-glucoside 5-O-(6-coumaroyl-beta-D-glucoside) + CoA  (cytosol)
   Genes: BCERE0028_RS00250

25. hydroxycinnamoyl-CoA:anthocyanidin 3,5-diglucoside 5-O-glucoside-6-O-hydroxycinnamoyltransferase (HCLCOAHCT)
   4-coumaroyl-CoA(4-) + Delphinidin 3,5-diglucoside <=> Delphinidin 3-O-beta-D-glucoside 5-O-(6-coumaroyl-beta-D-glucoside) + CoA  (cytosol)
   Genes: BCERE0028_RS00250

26. hydroxycinnamoyl-CoA:anthocyanidin 3,5-diglucoside 5-O-glucoside-6-O-hydroxycinnamoyltransferase (HCMLCOAHCLT)
   Caffeoyl-CoA + Cyanin <=> Cyanidin 3-glucoside 5-caffeoylglucoside + CoA + H+  (cytosol)
   Genes: BCERE0028_RS00250

27. hydroxycinnamoyl-CoA:anthocyanidin 3,5-diglucoside 5-O-glucoside-6-O-hydroxycinnamoyltransferase (HCMLCOAHCT)
   4-coumaroyl-CoA(4-) + Cyanin <=> Cyanidin 3-O-beta-D-glucoside 5-O-(6-coumaroyl-beta-D-glucoside) + CoA  (cytosol)
   Genes: BCERE0028_RS00250

28. Kievitone-hydrate hydro-lyase (KVTNHHL)
   Kievitone hydrate <=> H2O + Kievitone  (cytosol)
   Genes: BCERE0028_RS16550

29. (R)-mandelate:NAD+ 2-oxidoreductase (MNDLTOR)
   NAD+ + (R)-Mandelate <=> Benzoylformate + H+ + NADH  (cytosol)
   Genes: BCERE0028_RS11100 or WP_000414853.1 or BCERE0028_RS18095 or WP_000570355.1

30. (R)-(+)-Citronellal:NAD+ Oxidoreductase (RCTRNLOR)
   H2O + NAD+ + (R)-(+)-Citronellal <=> Citronellate + 2 H+ + NADH  (cytosol)
   Genes: WP_000570355.1 or BCERE0028_RS18095 or WP_000414853.1 or BCERE0028_RS11100

31. (S)-(-)-Citronellal:NAD+ Oxidoreductase (SCTRNLOR)
   H2O + NAD+ + (S)-3,7-Dimethyloct-6-enal <=> Citronellate + 2 H+ + NADH  (cytosol)
   Genes: WP_000414853.1 or WP_000570355.1 or BCERE0028_RS18095 or BCERE0028_RS11100

32. violaxanthin-neoxanthin isomerase (epoxide-opening) (VXNTHNNI)
   Violaxanthin <=> Neoxanthin  (cytosol)
   Genes: WP_000734021.1 or WP_002072779.1 or WP_000109187.1 or BCERE0028_RS11260 or WP_033656322.1 or WP_000797120.1 or WP_000846744.1 or WP_000208255.1

33. violaxanthin-neoxanthin isomerase (epoxide-opening) (VXTHNNXI)
   9-cis-Neoxanthin <=> 9-cis-Violaxanthin  (cytosol)
   Genes: WP_000734021.1 or WP_002072779.1 or WP_000109187.1 or BCERE0028_RS11260 or WP_033656322.1 or WP_000797120.1 or WP_000208255.1 or WP_000846744.1